Glycolysis / Gluconeogenesis in Vibrio tubiashii ATCC 19109
Subsystem of KBase model GCF_000772105.1, a genome-scale metabolic model of Vibrio tubiashii ATCC 19109. It holds 24 reactions and 34 genes.
The model file names no subsystems; reactions are grouped by the subsystem or pathway that their identifiers have in BiGG, VMH, KEGG or MetaCyc, so a group may be only a fragment of its pathway.

1. ATP:oxaloacetate carboxy-lyase (transphosphorylating;phosphoenolpyruvate-forming), EC 4.1.1.49
   ATP + Oxaloacetate -> ADP + CO2 + Phosphoenolpyruvate  (cytosol)
   Genes: pckA

2. ATP:pyruvate 2-O-phosphotransferase, EC 2.7.1.40
   ATP + Pyruvate <-> ADP + Phosphoenolpyruvate + H+  (cytosol)
   Genes: IX91_RS03670 and pykF and pyk

3. 2-phospho-D-glycerate hydro-lyase (phosphoenolpyruvate-forming), EC 4.2.1.11
   2-Phospho-D-glycerate <-> H2O + Phosphoenolpyruvate  (cytosol)
   Genes: eno

4. Salicin 6-phosphate glucohydrolase, EC 3.2.1.86
   H2O + Salicin-6P -> beta-D-Glucose 6-phosphate + Saligenin  (cytosol)
   Genes: IX91_RS22870

5. beta-D-Glucose 6-phosphate ketol-isomerase, EC 5.3.1.9
   beta-D-Glucose 6-phosphate <-> D-fructose-6-phosphate  (cytosol)
   Genes: pgi

6. alpha-D-Glucose 6-phosphate ketol-isomerase, EC 5.1.3.15, 5.3.1.9
   D-glucose-6-phosphate <-> beta-D-Glucose 6-phosphate  (cytosol)
   Genes: pgi

7. (S)-Lactate:NAD+ oxidoreductase, EC 1.1.1.27
   NAD + L-Lactate <-> NADH + Pyruvate + H+  (cytosol)
   Genes: IX91_RS08120 and lldD

8. pyruvate:thiamin diphosphate acetaldehydetransferase (decarboxylating), EC 1.2.4.1, 2.2.1.6, 4.1.1.1
   Pyruvate + TPP + H+ -> CO2 + 2-Hydroxyethyl-ThPP  (cytosol)
   Genes: (ilvM and ilvG and IX91_RS12665 and ilvN) or aceE

9. 2-(alpha-Hydroxyethyl)thiamine diphosphate:lipoamide, EC 1.2.4.1
   Lipoamide + 2-Hydroxyethyl-ThPP <-> TPP + S-Acetyldihydrolipoamide  (cytosol)
   Genes: aceE

10. acetyl-CoA:enzyme N6-(dihydrolipoyl)lysine S-acetyltransferase, EC 2.3.1.12
   Acetyl-CoA + Dihydrolipoamide <-> CoA + S-Acetyldihydrolipoamide  (cytosol)
   Genes: aceF

11. glycogen synthase (ADPGlc), EC 2.4.1.21
   ADPglucose + glycogen(n-1) <-> ADP + Glycogen  (cytosol)
   Genes: glgA

12. Arbutin 6-phosphate glucohydrolase, EC 3.2.1.86
   H2O + Arbutin-6P -> Quinol + beta-D-Glucose 6-phosphate  (cytosol)
   Genes: IX91_RS22870

13. 2-Phospho-D-glycerate 2,3-phosphomutase, EC 5.4.2.1, 5.4.2.11, 5.4.2.12
   2-Phospho-D-glycerate <-> 3-Phosphoglycerate  (cytosol)
   Genes: gpmM

14. ATP:3-phospho-D-glycerate 1-phosphotransferase, EC 2.7.2.3
   ATP + 3-Phosphoglycerate <-> ADP + 1,3-Bisphospho-D-glycerate  (cytosol)
   Genes: IX91_RS01815

15. D-Glyceraldehyde-3-phosphate:NAD+ oxidoreductase(phosphorylating), EC 1.2.1.12, 1.2.1.59
   NAD + Phosphate + Glyceraldehyde3-phosphate <-> NADH + H+ + 1,3-Bisphospho-D-glycerate  (cytosol)
   Genes: IX91_RS14340 and gap

16. 3-Phospho-D-glyceroyl phosphate phosphohydrolase, EC 3.6.1.7
   H2O + 1,3-Bisphospho-D-glycerate -> Phosphate + H+ + 3-Phosphoglycerate  (cytosol)
   Genes: yccX

17. D-Glyceraldehyde-3-phosphate:NADP+ oxidoreductase(phosphorylating), EC 1.2.1.13, 1.2.1.59
   NADPH + H+ + 1,3-Bisphospho-D-glycerate -> NADP + Phosphate + Glyceraldehyde3-phosphate  (cytosol)
   Genes: IX91_RS21200

18. D-glyceraldehyde-3-phosphate aldose-ketose-isomerase, EC 5.3.1.1
   Glyceraldehyde3-phosphate <-> Glycerone-phosphate  (cytosol)
   Genes: tpiA

19. D-glyceraldehyde 3-phosphate:NADP+ oxidoreductase, EC 1.2.1.9
   H2O + NADP + Glyceraldehyde3-phosphate -> NADPH + 2 H+ + 3-Phosphoglycerate  (cytosol)
   Genes: IX91_RS24075

20. Ethanol:NAD+ oxidoreductase, EC 1.1.1.1, 1.1.1.71
   NAD + Ethanol <-> NADH + H+ + Acetaldehyde  (cytosol)
   Genes: IX91_RS22555 and adhE and yiaY and IX91_RS06300

21. Acetaldehyde:NAD+ oxidoreductase, EC 1.2.1.3, 1.2.1.5
   H2O + NAD + Acetaldehyde -> NADH + Acetate + 2 H+  (cytosol)
   Genes: exaC and IX91_RS21675 and IX91_RS23405

22. Acetate:CoA ligase (AMP-forming), EC 6.2.1.1
   ATP + CoA + Acetate <-> PPi + AMP + Acetyl-CoA + H+  (cytosol)
   Genes: acs

23. alpha-D-Glucose 1-phosphate 1,6-phosphomutase, EC 5.4.2.2, 5.4.2.5
   Glucose-1-phosphate <-> D-glucose-6-phosphate  (cytosol)
   Genes: pgm

24. D-glucose 1-epimerase, EC 5.1.3.3
   D-Glucose <-> beta-D-Glucose  (cytosol)
   Genes: galM